AGORA 1.03 Blautia hydrogenotrophica DSM 10507, a genome-scale metabolic model of Blautia hydrogenotrophica DSM 10507: subsystems with one or two reactions

1. 2-Aminoadipate 6-semialdehyde, EC 1.2.1.31, 1.4.1.18
   L-allysine => Water + proton + 1-piperideine-6-carboxylate  (cytosol)
Subsystem: Tropane, piperidine and pyridine alkaloid biosynthesis

1. Aminobutyraldehyde Dehydrogenase, EC 1.2.1.-, 1.2.1.19, 1.2.1.3
   4-Aminobutanal + Water + Nicotinamide adenine dinucleotide => 4-Aminobutanoate + 2 proton + Nicotinamide adenine dinucleotide - reduced  (cytosol)
   Genes: 476272.5.peg.2040 or 476272.5.peg.2918
2. 4-Aminobutyraldehyde:nad[c]+ oxidoreductase
   4-Aminobutanal + Water + Nicotinamide adenine dinucleotide phosphate <=> 4-Aminobutanoate + 2 proton + Nicotinamide adenine dinucleotide phosphate - reduced  (cytosol)
   Genes: 476272.5.peg.2040 or 476272.5.peg.2918
Subsystem: beta-Alanine metabolism

1. Acetyl Coenzyme A Acp Transacylase, EC 2.3.1.-, 2.3.1.179, 2.3.1.180
   acyl carrier protein + Acetyl-CoA <=> Acetyl-ACP + Coenzyme A  (cytosol)
   Genes: 476272.5.peg.1538 and 476272.5.peg.695
2. Malonyl Coenzyme A-Acp Transacylase, EC 2.3.1.-, 2.3.1.0, 2.3.1.39
   acyl carrier protein + Malonyl-CoA <=> Coenzyme A + Malonyl-[acyl-carrier protein]  (cytosol)
   Genes: 476272.5.peg.1536
Subsystem: Fatty acid oxidation

1. 2 aminoethylphosphonate pyruvate transaminase
   (2-Aminoethyl)phosphonate + pyruvate => L-alanine + Phosphonoacetaldehyde  (cytosol)
   Genes: 476272.5.peg.2785
Subsystem: Phosphonate and phosphinate metabolism

1. Alanyl Aminopeptidase (Cys-Gly), EC 3.4.11.1, 3.4.11.2, 3.4.11.23
   L-cysteinylglycine + Water => L-cysteine + Glycine  (cytosol)
   Genes: 476272.5.peg.2265 or (476272.5.peg.252 and 476272.5.peg.253)
Subsystem: Glutathione metabolism

1. biotin-[acetyl-CoA-carboxylase] ligase, irreversible
   Biotinyl-5-AMP + Diphosphate => ATP + Biotin + proton  (cytosol)
   Genes: 476272.5.peg.975
2. biotin-carboxyl-carrier-protein:carbon-dioxide ligase (ADP-forming)
   Holocarboxylase (biotin covalent bound to Lys residue of apoC) + ATP + Bicarbonate => ADP + Carboxybiotin-carboxyl-carrier protein + proton + hydrogenphosphate  (cytosol)
   Genes: (476272.5.peg.1539 and 476272.5.peg.1541 and 476272.5.peg.975) or (476272.5.peg.2188 and 476272.5.peg.2189 and 476272.5.peg.975)
Subsystem: Biotin metabolism

1. carbamate hydro-lyase
   Carbamate + 2 proton <=> carbon dioxide + Ammonium  (cytosol)
Subsystem: Nitrogen metabolism

1. 4-carboxymuconolactone decarboxylase, EC 4.1.1.44
   2-Carboxy-2,5-dihydro-5-oxofuran-2-acetate + proton => 5-Oxo-4,5-dihydrofuran-2-acetate + carbon dioxide  (cytosol)
   Genes: 476272.5.peg.1832
Subsystem: Benzoate degradation

1. Glucose-1-Phosphate Thymidylyltransferase, EC 2.7.7.24
   dTTP + D-Glucose 1-phosphate + proton => dTDP-glucose(2-) + Diphosphate  (cytosol)
   Genes: 476272.5.peg.2282
Subsystem: Nucleotide sugar metabolism

1. glutamyl-tRNA reductase, EC 1.2.1.70
   L-Glutamyl-tRNA(Glu) + proton + Nicotinamide adenine dinucleotide phosphate - reduced => L-Glutamate 1-semialdehyde + Nicotinamide adenine dinucleotide phosphate + tRNA (Glu)  (cytosol)
   Genes: 476272.5.peg.623
2. Glutamyl-tRNA synthetase, EC 6.1.1, 6.1.1.17, 6.1.1.24
   ATP + L-glutamate(1-) + tRNA (Glu) => AMP + L-Glutamyl-tRNA(Glu) + Diphosphate  (cytosol)
   Genes: 476272.5.peg.1546
Subsystem: tRNA Charging

1. GTP Cyclohydrolase I, EC 3.5.4.16
   GTP + Water => 7,8-dihydroneopterin 3-triphosphate(4-) + Formate + proton  (cytosol)
   Genes: 476272.5.peg.2479
Subsystem: Tetrahydrobiopterin metabolism

1. Carboxylic Acid Dissociation
   carbon dioxide + Water <=> proton + Bicarbonate  (cytosol)
Subsystem: Miscellaneous

1. Isopentenyl-Diphosphate D-Isomerase, EC 5.3.3.2
   Isopentenyl diphosphate <=> Dimethylallyl diphosphate  (cytosol)
   Genes: 476272.5.peg.2550 or 476272.5.peg.983
Subsystem: Squalene and cholesterol synthesis

1. Octaprenyl-hydroxybenzoate decarboxylase, EC 4.1.1.98
   3-Octaprenyl-4-hydroxybenzoate + proton => 2-Octaprenylphenol + carbon dioxide  (cytosol)
   Genes: 476272.5.peg.875
Subsystem: Ubiquinone and other terpenoid-quinone biosynthesis

1. phosphonoacetaldehyde hydrolase
   Water + Phosphonoacetaldehyde => acetaldehyde + hydrogenphosphate  (cytosol)
   Genes: 476272.5.peg.2786
Subsystem: Aminophosphonate metabolism

1. Inorganic Diphosphatase, EC 3.6.1.1
   Water + Diphosphate => proton + 2 hydrogenphosphate  (cytosol)
   Genes: 476272.5.peg.3165
Subsystem: Oxidative phosphorylation

1. RE1944, EC 2.7.7.63, 6.3.1.20
   ATP + Lipoate <=> lipoyl-AMP(1-) + Diphosphate  (cytosol)
   Genes: 476272.5.peg.1767 or 476272.5.peg.400
Subsystem: Lipoate metabolism

1. RE3351C
   5-Hydroxyisourate + Water <=> (R)-Allantoin + carbon dioxide  (cytosol)
2. Peptide-methionine thioredoxin-disulfide S-oxidoreductase
   Water + Peptide-L-methionine + Oxidized thioredoxin <=> Peptide-L-methionine (R)-S-oxide + Reduced thioredoxin  (cytosol)
   Genes: 476272.5.peg.3245
Subsystem: Others

1. hydrogen peroxide reductase (thioredoxin), EC 1.11.1.15, 1.11.1.16
   Hydrogen peroxide + Reduced thioredoxin => 2 Water + Oxidized thioredoxin  (cytosol)
   Genes: 476272.5.peg.1808 or 476272.5.peg.2812
Subsystem: ROS detoxification

1. Thioredoxin reductase (EC 1.8.1.9)
   proton + Nicotinamide adenine dinucleotide phosphate - reduced + Oxidized thioredoxin <=> Nicotinamide adenine dinucleotide phosphate + Reduced thioredoxin  (cytosol)
   Genes: 476272.5.peg.2811 or 476272.5.peg.835
Subsystem: Sulfur metabolism